Pathway: Metabolic pathways - Paenibacillus naphthalenovorans (part 2 of 8)
KEGG pathway pnp01100
Organism: Paenibacillus naphthalenovorans (Prokaryotes > Bacteria > Bacilli > Paenibacillus)
Derived from the reference map by orthology, which does not show that the pathway is active here.

Glycolysis (Embden-Meyerhof pathway), glucose => pyruvate (module M00001, complete in this genome):
Step 6: D-Glyceraldehyde 3-phosphate <=> 3-Phospho-D-glyceroyl phosphate. D-Glyceraldehyde 3-phosphate + Orthophosphate + NAD+ <=> 3-Phospho-D-glyceroyl phosphate + NADH + H+ (R01061, EC 1.2.1.12, 1.2.1.59). Catalysed by glyceraldehyde 3-phosphate dehydrogenase (phosphorylating): IJ22_40670; glyceraldehyde-3-phosphate dehydrogenase (NAD(P)+) (phosphorylating): IJ22_50860. Alternatively: D-Glyceraldehyde 3-phosphate + Orthophosphate + NADP+ <=> 3-Phospho-D-glyceroyl phosphate + NADPH + H+ (R01063, EC 1.2.1.59). Catalysed by glyceraldehyde-3-phosphate dehydrogenase (NAD(P)+) (phosphorylating): IJ22_50860.
Step 7: 3-Phospho-D-glyceroyl phosphate <=> 3-Phospho-D-glycerate. ATP + 3-Phospho-D-glycerate <=> ADP + 3-Phospho-D-glyceroyl phosphate (R01512, EC 2.7.2.3). Catalysed by phosphoglycerate kinase: IJ22_40660.
Step 8: 3-Phospho-D-glycerate <=> 2-Phospho-D-glycerate. 2-Phospho-D-glycerate <=> 3-Phospho-D-glycerate (R01518, EC 5.4.2.11, 5.4.2.12). Catalysed by 2,3-bisphosphoglycerate-independent phosphoglycerate mutase: IJ22_40640; 2,3-bisphosphoglycerate-dependent phosphoglycerate mutase: IJ22_22830.
Step 9: 2-Phospho-D-glycerate <=> Phosphoenolpyruvate. 2-Phospho-D-glycerate <=> Phosphoenolpyruvate + H2O (R00658, EC 4.2.1.11). Catalysed by enolase 1/2/3: IJ22_40630.
Step 10: Phosphoenolpyruvate <=> Pyruvate. ATP + Pyruvate <=> ADP + Phosphoenolpyruvate (R00200, EC 2.7.1.40). Catalysed by pyruvate kinase: IJ22_04750.

Histidine biosynthesis, PRPP => histidine (module M00026, complete in this genome):
Step 1: 5-Phospho-alpha-D-ribose 1-diphosphate <=> 1-(5-Phospho-D-ribosyl)-ATP. 1-(5-Phospho-D-ribosyl)-ATP + Diphosphate <=> ATP + 5-Phospho-alpha-D-ribose 1-diphosphate (R01071, EC 2.4.2.17). Catalysed by ATP phosphoribosyltransferase: IJ22_40870; ATP phosphoribosyltransferase regulatory subunit: IJ22_40880.
Step 2: 1-(5-Phospho-D-ribosyl)-ATP <=> Phosphoribosyl-AMP. 1-(5-Phospho-D-ribosyl)-ATP + H2O <=> Phosphoribosyl-AMP + Diphosphate (R04035, EC 3.6.1.31). Catalysed by phosphoribosyl-AMP cyclohydrolase / phosphoribosyl-ATP pyrophosphohydrolase: IJ22_40810.
Step 3: Phosphoribosyl-AMP <=> 5-(5-Phospho-D-ribosylaminoformimino)-1-(5-phosphoribosyl)-imidazole-4-carboxamide. Phosphoribosyl-AMP + H2O <=> 5-(5-Phospho-D-ribosylaminoformimino)-1-(5-phosphoribosyl)-imidazole-4-carboxamide (R04037, EC 3.5.4.19). Catalysed by phosphoribosyl-AMP cyclohydrolase / phosphoribosyl-ATP pyrophosphohydrolase: IJ22_40810.
Step 4: 5-(5-Phospho-D-ribosylaminoformimino)-1-(5-phosphoribosyl)-imidazole-4-carboxamide <=> N-(5'-Phospho-D-1'-ribulosylformimino)-5-amino-1-(5''-phospho-D-ribosyl)-4-imidazolecarboxamide (R04640, EC 5.3.1.16). Catalysed by phosphoribosylformimino-5-aminoimidazole carboxamide ribotide isomerase: IJ22_40830.
Step 5: N-(5'-Phospho-D-1'-ribulosylformimino)-5-amino-1-(5''-phospho-D-ribosyl)-4-imidazolecarboxamide <=> D-erythro-1-(Imidazol-4-yl)glycerol 3-phosphate. N-(5'-Phospho-D-1'-ribulosylformimino)-5-amino-1-(5''-phospho-D-ribosyl)-4-imidazolecarboxamide + L-Glutamine <=> D-erythro-1-(Imidazol-4-yl)glycerol 3-phosphate + 1-(5'-Phosphoribosyl)-5-amino-4-imidazolecarboxamide + L-Glutamate (R04558, EC 4.3.2.10). Catalysed by imidazole glycerol-phosphate synthase subunit HisF: IJ22_40820; imidazole glycerol-phosphate synthase subunit HisH: IJ22_40840.
Step 6: D-erythro-1-(Imidazol-4-yl)glycerol 3-phosphate <=> 3-(Imidazol-4-yl)-2-oxopropyl phosphate. D-erythro-1-(Imidazol-4-yl)glycerol 3-phosphate <=> 3-(Imidazol-4-yl)-2-oxopropyl phosphate + H2O (R03457, EC 4.2.1.19). Catalysed by imidazoleglycerol-phosphate dehydratase: IJ22_40850.
Step 7: 3-(Imidazol-4-yl)-2-oxopropyl phosphate <=> L-Histidinol phosphate. L-Histidinol phosphate + 2-Oxoglutarate <=> 3-(Imidazol-4-yl)-2-oxopropyl phosphate + L-Glutamate (R03243, EC 2.6.1.9). Catalysed by histidinol-phosphate aminotransferase: IJ22_22870.
Step 8: L-Histidinol phosphate <=> L-Histidinol. L-Histidinol phosphate + H2O <=> L-Histidinol + Orthophosphate (R03013, EC 3.1.3.15). Catalysed by histidinol-phosphatase (PHP family): IJ22_30660, IJ22_40800.
Step 9: L-Histidinol <=> L-Histidinal. L-Histidinol + NAD+ <=> L-Histidinal + NADH + H+ (R03012, EC 1.1.1.23). Catalysed by histidinol dehydrogenase: IJ22_40860.
Step 10: L-Histidinal <=> L-Histidine. L-Histidinal + H2O + NAD+ <=> L-Histidine + NADH + H+ (R01163, EC 1.1.1.23). Catalysed by histidinol dehydrogenase: IJ22_40860.

Methionine biosynthesis, aspartate => homoserine => methionine (module M00017, complete in this genome):
Step 1: L-Aspartate <=> 4-Phospho-L-aspartate. ATP + L-Aspartate <=> ADP + 4-Phospho-L-aspartate (R00480, EC 2.7.2.4). Catalysed by aspartate kinase: IJ22_13160, IJ22_24350.
Step 2: 4-Phospho-L-aspartate <=> L-Aspartate 4-semialdehyde. L-Aspartate 4-semialdehyde + Orthophosphate + NADP+ <=> 4-Phospho-L-aspartate + NADPH + H+ (R02291, EC 1.2.1.11). Catalysed by aspartate-semialdehyde dehydrogenase: IJ22_13150.
Step 3: L-Aspartate 4-semialdehyde <=> L-Homoserine. L-Homoserine + NAD+ <=> L-Aspartate 4-semialdehyde + NADH + H+ (R01773, EC 1.1.1.3). Catalysed by homoserine dehydrogenase: IJ22_28520. Alternatively: L-Homoserine + NADP+ <=> L-Aspartate 4-semialdehyde + NADPH + H+ (R01775, EC 1.1.1.3). Catalysed by homoserine dehydrogenase: IJ22_28520.
Step 4: L-Homoserine <=> O-Succinyl-L-homoserine. Succinyl-CoA + L-Homoserine <=> CoA + O-Succinyl-L-homoserine (R01777, EC 2.3.1.46). Catalysed by homoserine O-succinyltransferase/O-acetyltransferase: IJ22_31030.
Step 5: O-Succinyl-L-homoserine <=> L-Cystathionine. O-Succinyl-L-homoserine + L-Cysteine <=> L-Cystathionine + Succinate (R03260, EC 2.5.1.48). Catalysed by cystathionine gamma-synthase: IJ22_31020.
Step 6: From the product of step 3: L-Homoserine <=> O-Phospho-L-homoserine. ATP + L-Homoserine <=> ADP + O-Phospho-L-homoserine (R01771, EC 2.7.1.39). Catalysed by homoserine kinase: IJ22_28510.
Step 7: O-Phospho-L-homoserine <=> L-Cystathionine. Reaction R13363. No gene is listed for this step.
Step 8: L-Cystathionine <=> L-Homocysteine. L-Cystathionine + H2O <=> L-Homocysteine + Ammonia + Pyruvate (R01286, EC 4.4.1.13). Catalysed by cysteine-S-conjugate beta-lyase: IJ22_30730.
Step 9: L-Homocysteine <=> L-Methionine. 5-Methyltetrahydrofolate + L-Homocysteine <=> Tetrahydrofolate + L-Methionine (R00946, EC 2.1.1.13). Catalysed by 5-methyltetrahydrofolate--homocysteine methyltransferase: IJ22_21080; methionine synthase / methylenetetrahydrofolate reductase (NADH): IJ22_11730. Alternatively: 5-Methyltetrahydropteroyltri-L-glutamate + L-Homocysteine <=> Tetrahydropteroyltri-L-glutamate + L-Methionine (R04405, EC 2.1.1.14). Catalysed by 5-methyltetrahydropteroyltriglutamate--homocysteine methyltransferase: IJ22_02240.

Heme biosynthesis, plants and bacteria, glutamate => heme (module M00121, complete in this genome):
Step 1: L-Glutamate <=> L-Glutamyl-tRNA(Glu). tRNA(Glu) + L-Glutamate + ATP <=> L-Glutamyl-tRNA(Glu) + Diphosphate + AMP (R05578, EC 6.1.1.17, 6.1.1.24). Catalysed by glutamyl-tRNA synthetase: IJ22_02200; nondiscriminating glutamyl-tRNA synthetase: IJ22_45620.
Step 2: L-Glutamyl-tRNA(Glu) <=> (S)-4-Amino-5-oxopentanoate. L-Glutamyl-tRNA(Glu) + NADPH + H+ <=> (S)-4-Amino-5-oxopentanoate + tRNA(Glu) + NADP+ (R04109, EC 1.2.1.70). Catalysed by glutamyl-tRNA reductase: IJ22_28940.
Step 3: (S)-4-Amino-5-oxopentanoate <=> 5-Aminolevulinate. 5-Aminolevulinate <=> (S)-4-Amino-5-oxopentanoate (R02272, EC 5.4.3.8). Catalysed by glutamate-1-semialdehyde 2,1-aminomutase: IJ22_28850, IJ22_38660.
Step 4: 5-Aminolevulinate <=> Porphobilinogen. 2 5-Aminolevulinate <=> Porphobilinogen + 2 H2O (R00036, EC 4.2.1.24). Catalysed by porphobilinogen synthase: IJ22_28890.
Step 5: Porphobilinogen <=> Hydroxymethylbilane. 4 Porphobilinogen + H2O <=> Hydroxymethylbilane + 4 Ammonia (R00084, EC 2.5.1.61). Catalysed by hydroxymethylbilane synthase: IJ22_28910.
Step 6: Hydroxymethylbilane <=> Uroporphyrinogen III. Hydroxymethylbilane <=> Uroporphyrinogen III + H2O (R03165, EC 4.2.1.75). Catalysed by uroporphyrinogen-III synthase: IJ22_31850; uroporphyrinogen III methyltransferase / synthase: IJ22_28900.
Step 7: Uroporphyrinogen III <=> Coproporphyrinogen III. Uroporphyrinogen III <=> Coproporphyrinogen III + 4 CO2 (R03197, EC 4.1.1.37). Catalysed by uroporphyrinogen decarboxylase: IJ22_28880.
Step 8: Coproporphyrinogen III <=> Protoporphyrinogen IX. Coproporphyrinogen III + 2 S-Adenosyl-L-methionine <=> Protoporphyrinogen IX + 2 CO2 + 2 L-Methionine + 2 5'-Deoxyadenosine (R06895, EC 1.3.98.3). Catalysed by oxygen-independent coproporphyrinogen III oxidase: IJ22_28190.
Step 9: Protoporphyrinogen IX <=> Protoporphyrin. Protoporphyrinogen IX + 3 Oxygen <=> Protoporphyrin + 3 Hydrogen peroxide (R03222, EC 1.3.3.4). Catalysed by protoporphyrinogen/coproporphyrinogen III oxidase: IJ22_28860.
Step 10: Protoporphyrin <=> Heme. Protoporphyrin + Fe2+ <=> Heme + 2 H+ (R00310, EC 4.98.1.1). Catalysed by protoporphyrin/coproporphyrin ferrochelatase: IJ22_24610, IJ22_28870.

Pimeloyl-ACP biosynthesis, BioC-BioH pathway, malonyl-ACP => pimeloyl-ACP (module M00572, complete in this genome):
Step 1: Malonyl-[acyl-carrier protein] <=> Malonyl-[acp] methyl ester. S-Adenosyl-L-methionine + Malonyl-[acyl-carrier protein] <=> S-Adenosyl-L-homocysteine + Malonyl-[acp] methyl ester (R09543, EC 2.1.1.197). Catalysed by malonyl-CoA O-methyltransferase: IJ22_38710.
Step 2: Malonyl-[acp] methyl ester <=> 3-Ketoglutaryl-[acp] methyl ester. Malonyl-[acp] methyl ester + Malonyl-[acyl-carrier protein] <=> 3-Ketoglutaryl-[acp] methyl ester + CO2 + Acyl-carrier protein (R10115, EC 2.3.1.179). Catalysed by 3-oxoacyl-[acyl-carrier-protein] synthase II: IJ22_12180.
Step 3: 3-Ketoglutaryl-[acp] methyl ester <=> 3-Hydroxyglutaryl-[acp] methyl ester. 3-Ketoglutaryl-[acp] methyl ester + NADPH + H+ <=> 3-Hydroxyglutaryl-[acp] methyl ester + NADP+ (R10116, EC 1.1.1.100). Catalysed by 3-oxoacyl-[acyl-carrier protein] reductase: IJ22_03030, IJ22_07830, IJ22_07960, IJ22_07970, IJ22_11160, IJ22_11560, IJ22_12160, IJ22_13250, IJ22_14130, IJ22_22270, IJ22_26920, IJ22_31960, IJ22_35320, IJ22_36260, IJ22_43640.
Step 4: 3-Hydroxyglutaryl-[acp] methyl ester <=> Enoylglutaryl-[acp] methyl ester. 3-Hydroxyglutaryl-[acp] methyl ester <=> Enoylglutaryl-[acp] methyl ester + H2O (R10117, EC 4.2.1.59). Catalysed by 3-hydroxyacyl-[acyl-carrier-protein] dehydratase: IJ22_42070.
Step 5: Enoylglutaryl-[acp] methyl ester <=> Glutaryl-[acp] methyl ester. Enoylglutaryl-[acp] methyl ester + NADPH + H+ <=> Glutaryl-[acp] methyl ester + NADP+ (R10118, EC 1.3.1.10). Catalysed by enoyl-[acyl-carrier protein] reductase I: IJ22_39000.
Step 6: Glutaryl-[acp] methyl ester <=> 3-Ketopimeloyl-[acp] methyl ester. Glutaryl-[acp] methyl ester + Malonyl-[acyl-carrier protein] <=> 3-Ketopimeloyl-[acp] methyl ester + CO2 + Acyl-carrier protein (R10119, EC 2.3.1.179). Catalysed by 3-oxoacyl-[acyl-carrier-protein] synthase II: IJ22_12180.
Step 7: 3-Ketopimeloyl-[acp] methyl ester <=> 3-Hydroxypimeloyl-[acp] methyl ester. 3-Ketopimeloyl-[acp] methyl ester + NADPH + H+ <=> 3-Hydroxypimeloyl-[acp] methyl ester + NADP+ (R10120, EC 1.1.1.100). Catalysed by 3-oxoacyl-[acyl-carrier protein] reductase: IJ22_03030, IJ22_07830, IJ22_07960, IJ22_07970, IJ22_11160, IJ22_11560, IJ22_12160, IJ22_13250, IJ22_14130, IJ22_22270, IJ22_26920, IJ22_31960, IJ22_35320, IJ22_36260, IJ22_43640.
Step 8: 3-Hydroxypimeloyl-[acp] methyl ester <=> Enoylpimeloyl-[acp] methyl ester. 3-Hydroxypimeloyl-[acp] methyl ester <=> Enoylpimeloyl-[acp] methyl ester + H2O (R10121, EC 4.2.1.59). Catalysed by 3-hydroxyacyl-[acyl-carrier-protein] dehydratase: IJ22_42070.
Step 9: Enoylpimeloyl-[acp] methyl ester <=> Pimeloyl-[acyl-carrier protein] methyl ester. Enoylpimeloyl-[acp] methyl ester + NADPH + H+ <=> Pimeloyl-[acyl-carrier protein] methyl ester + NADP+ (R10122, EC 1.3.1.10). Catalysed by enoyl-[acyl-carrier protein] reductase I: IJ22_39000.
Step 10: Pimeloyl-[acyl-carrier protein] methyl ester <=> Pimeloyl-[acyl-carrier protein]. Pimeloyl-[acyl-carrier protein] methyl ester + H2O <=> Pimeloyl-[acyl-carrier protein] + Methanol (R09725, EC 3.1.1.85). Catalysed by pimeloyl-[acyl-carrier protein] methyl ester esterase: IJ22_38720.

Riboflavin biosynthesis, plants and bacteria, GTP => riboflavin/FMN/FAD (module M00125, complete in this genome):
Step 1: GTP <=> 2,5-Diamino-6-(5-phospho-D-ribosylamino)pyrimidin-4(3H)-one. GTP + 4 H2O <=> Formate + 2,5-Diamino-6-(5-phospho-D-ribosylamino)pyrimidin-4(3H)-one + 2 Orthophosphate (R00425, EC 3.5.4.25). Catalysed by 3,4-dihydroxy 2-butanone 4-phosphate synthase / GTP cyclohydrolase II: IJ22_23670.
Step 2: 2,5-Diamino-6-(5-phospho-D-ribosylamino)pyrimidin-4(3H)-one <=> 5-Amino-6-(5'-phosphoribosylamino)uracil. 2,5-Diamino-6-(5-phospho-D-ribosylamino)pyrimidin-4(3H)-one + H2O <=> 5-Amino-6-(5'-phosphoribosylamino)uracil + Ammonia (R03459, EC 3.5.4.26). Catalysed by diaminohydroxyphosphoribosylaminopyrimidine deaminase / 5-amino-6-(5-phosphoribosylamino)uracil reductase: IJ22_23690.
Step 3: 5-Amino-6-(5'-phosphoribosylamino)uracil <=> 5-Amino-6-(5'-phospho-D-ribitylamino)uracil. 5-Amino-6-(5'-phospho-D-ribitylamino)uracil + NADP+ <=> 5-Amino-6-(5'-phosphoribosylamino)uracil + NADPH + H+ (R03458, EC 1.1.1.193). Catalysed by diaminohydroxyphosphoribosylaminopyrimidine deaminase / 5-amino-6-(5-phosphoribosylamino)uracil reductase: IJ22_23690.
Step 4: 5-Amino-6-(5'-phospho-D-ribitylamino)uracil <=> 5-Amino-6-(1-D-ribitylamino)uracil. 5-Amino-6-(5'-phospho-D-ribitylamino)uracil + H2O <=> 5-Amino-6-(1-D-ribitylamino)uracil + Orthophosphate (R07280, EC 3.1.3.104). Catalysed by 5-amino-6-(5-phospho-D-ribitylamino)uracil phosphatase: IJ22_02920.
Step 5: New starting compound: D-Ribulose 5-phosphate <=> L-3,4-Dihydroxybutan-2-one 4-phosphate. D-Ribulose 5-phosphate <=> L-3,4-Dihydroxybutan-2-one 4-phosphate + Formate (R07281, EC 4.1.99.12). Catalysed by 3,4-dihydroxy 2-butanone 4-phosphate synthase / GTP cyclohydrolase II: IJ22_23670.
Step 6: 5-Amino-6-(1-D-ribitylamino)uracil + L-3,4-Dihydroxybutan-2-one 4-phosphate <=> 6,7-Dimethyl-8-(D-ribityl)lumazine. 5-Amino-6-(1-D-ribitylamino)uracil + L-3,4-Dihydroxybutan-2-one 4-phosphate <=> 6,7-Dimethyl-8-(D-ribityl)lumazine + 2 H2O + Orthophosphate (R04457, EC 2.5.1.78). Catalysed by 6,7-dimethyl-8-ribityllumazine synthase: IJ22_23660.
Step 7: 6,7-Dimethyl-8-(D-ribityl)lumazine <=> Riboflavin. 2 6,7-Dimethyl-8-(D-ribityl)lumazine <=> Riboflavin + 5-Amino-6-(1-D-ribitylamino)uracil (R00066, EC 2.5.1.9). Catalysed by riboflavin synthase: IJ22_23680.
Step 8: Riboflavin <=> FMN. ATP + Riboflavin <=> ADP + FMN (R00549, EC 2.7.1.26). Catalysed by riboflavin kinase / FMN adenylyltransferase: IJ22_13070.
Step 9: FMN <=> FAD. ATP + FMN <=> Diphosphate + FAD (R00161, EC 2.7.7.2). Catalysed by riboflavin kinase / FMN adenylyltransferase: IJ22_13070.

Gluconeogenesis, oxaloacetate => fructose-6P (module M00003, complete in this genome):
Step 1: Oxaloacetate <=> Phosphoenolpyruvate. ATP + Oxaloacetate <=> ADP + Phosphoenolpyruvate + CO2 (R00341, EC 4.1.1.49). Catalysed by phosphoenolpyruvate carboxykinase (ATP): IJ22_32930.
Step 2: Phosphoenolpyruvate <=> 2-Phospho-D-glycerate. Reaction R00658 (IJ22_40630), as in step 9 of module M00001.
Step 3: 2-Phospho-D-glycerate <=> 3-Phospho-D-glycerate. Reaction R01518 (IJ22_40640, IJ22_22830), as in step 8 of module M00001.
Step 4: 3-Phospho-D-glycerate <=> 3-Phospho-D-glyceroyl phosphate. Reaction R01512 (IJ22_40660), as in step 7 of module M00001.
Step 5: 3-Phospho-D-glyceroyl phosphate <=> D-Glyceraldehyde 3-phosphate. Reaction R01061 (IJ22_40670, IJ22_50860), as in step 6 of module M00001. Alternatively: Reaction R01063 (IJ22_50860), as in step 6 of module M00001.
Step 6: D-Glyceraldehyde 3-phosphate <=> Glycerone phosphate. Reaction R01015 (IJ22_40650), as in step 5 of module M00001.
Step 7: Glycerone phosphate + D-Glyceraldehyde 3-phosphate <=> D-Fructose 1,6-bisphosphate. Reaction R01068 (IJ22_44690), as in step 4 of module M00001.
Step 8: D-Fructose 1,6-bisphosphate <=> D-Fructose 6-phosphate. D-Fructose 1,6-bisphosphate + H2O <=> D-Fructose 6-phosphate + Orthophosphate (R00762, EC 3.1.3.11). Catalysed by fructose-1,6-bisphosphatase II: IJ22_34500.

Lysine biosynthesis, acetyl-DAP pathway, aspartate => lysine (module M00525, complete in this genome):
Step 1: L-Aspartate <=> 4-Phospho-L-aspartate. Reaction R00480 (IJ22_13160, IJ22_24350), as in step 1 of module M00017.
Step 2: 4-Phospho-L-aspartate <=> L-Aspartate 4-semialdehyde. Reaction R02291 (IJ22_13150), as in step 2 of module M00017.
Step 3: L-Aspartate 4-semialdehyde <=> (2S,4S)-4-Hydroxy-2,3,4,5-tetrahydrodipicolinate. L-Aspartate 4-semialdehyde + Pyruvate <=> (2S,4S)-4-Hydroxy-2,3,4,5-tetrahydrodipicolinate + H2O (R10147, EC 4.3.3.7). Catalysed by 4-hydroxy-tetrahydrodipicolinate synthase: IJ22_08400, IJ22_08450, IJ22_13170, IJ22_33650.
Step 4: (2S,4S)-4-Hydroxy-2,3,4,5-tetrahydrodipicolinate <=> 2,3,4,5-Tetrahydrodipicolinate. 2,3,4,5-Tetrahydrodipicolinate + NAD+ + H2O <=> (2S,4S)-4-Hydroxy-2,3,4,5-tetrahydrodipicolinate + NADH + H+ (R04198, EC 1.17.1.8). Catalysed by 4-hydroxy-tetrahydrodipicolinate reductase: IJ22_22700. Alternatively: 2,3,4,5-Tetrahydrodipicolinate + NADP+ + H2O <=> (2S,4S)-4-Hydroxy-2,3,4,5-tetrahydrodipicolinate + NADPH + H+ (R04199, EC 1.17.1.8). Catalysed by 4-hydroxy-tetrahydrodipicolinate reductase: IJ22_22700.
Step 5: 2,3,4,5-Tetrahydrodipicolinate <=> N-Acetyl-L-2-amino-6-oxopimelate. 2,3,4,5-Tetrahydrodipicolinate + Acetyl-CoA + H2O <=> N-Acetyl-L-2-amino-6-oxopimelate + CoA (R04364, EC 2.3.1.89). Catalysed by tetrahydrodipicolinate N-acetyltransferase: IJ22_10140.
Step 6: N-Acetyl-L-2-amino-6-oxopimelate <=> N6-Acetyl-LL-2,6-diaminoheptanedioate. Reaction R04467. No gene is listed for this step.
Step 7: N6-Acetyl-LL-2,6-diaminoheptanedioate <=> LL-2,6-Diaminoheptanedioate. N6-Acetyl-LL-2,6-diaminoheptanedioate + H2O <=> Acetate + LL-2,6-Diaminoheptanedioate (R02733, EC 3.5.1.47). Catalysed by N-acetyldiaminopimelate deacetylase: IJ22_10130.
Step 8: LL-2,6-Diaminoheptanedioate <=> meso-2,6-Diaminoheptanedioate (R02735, EC 5.1.1.7). Catalysed by diaminopimelate epimerase: IJ22_11720.
Step 9: meso-2,6-Diaminoheptanedioate <=> L-Lysine. meso-2,6-Diaminoheptanedioate <=> L-Lysine + CO2 (R00451, EC 4.1.1.20). Catalysed by diaminopimelate decarboxylase: IJ22_23710.

C5 isoprenoid biosynthesis, non-mevalonate pathway (module M00096, complete in this genome):
Step 1: D-Glyceraldehyde 3-phosphate + Pyruvate <=> 1-Deoxy-D-xylulose 5-phosphate. Pyruvate + D-Glyceraldehyde 3-phosphate <=> 1-Deoxy-D-xylulose 5-phosphate + CO2 (R05636, EC 2.2.1.7). Catalysed by 1-deoxy-D-xylulose-5-phosphate synthase: IJ22_24120.
Step 2: 1-Deoxy-D-xylulose 5-phosphate <=> 2-C-Methyl-D-erythritol 4-phosphate. 2-C-Methyl-D-erythritol 4-phosphate + NADP+ <=> 1-Deoxy-D-xylulose 5-phosphate + NADPH + H+ (R05688, EC 1.1.1.267). Catalysed by 1-deoxy-D-xylulose-5-phosphate reductoisomerase: IJ22_12950.
Step 3: 2-C-Methyl-D-erythritol 4-phosphate <=> 4-(Cytidine 5'-diphospho)-2-C-methyl-D-erythritol. 2-C-Methyl-D-erythritol 4-phosphate + CTP <=> 4-(Cytidine 5'-diphospho)-2-C-methyl-D-erythritol + Diphosphate (R05633, EC 2.7.7.60). Catalysed by 2-C-methyl-D-erythritol 4-phosphate cytidylyltransferase: IJ22_45600.
Step 4: 4-(Cytidine 5'-diphospho)-2-C-methyl-D-erythritol <=> 2-Phospho-4-(cytidine 5'-diphospho)-2-C-methyl-D-erythritol. 4-(Cytidine 5'-diphospho)-2-C-methyl-D-erythritol + ATP <=> 2-Phospho-4-(cytidine 5'-diphospho)-2-C-methyl-D-erythritol + ADP (R05634, EC 2.7.1.148). Catalysed by 4-diphosphocytidyl-2-C-methyl-D-erythritol kinase: IJ22_45060.
Step 5: 2-Phospho-4-(cytidine 5'-diphospho)-2-C-methyl-D-erythritol <=> 2-C-Methyl-D-erythritol 2,4-cyclodiphosphate. 2-Phospho-4-(cytidine 5'-diphospho)-2-C-methyl-D-erythritol <=> 2-C-Methyl-D-erythritol 2,4-cyclodiphosphate + CMP (R05637, EC 4.6.1.12). Catalysed by 2-C-methyl-D-erythritol 2,4-cyclodiphosphate synthase: IJ22_45610.
Step 6: 2-C-Methyl-D-erythritol 2,4-cyclodiphosphate <=> 1-Hydroxy-2-methyl-2-butenyl 4-diphosphate. 2-C-Methyl-D-erythritol 2,4-cyclodiphosphate + 2 Reduced ferredoxin <=> 1-Hydroxy-2-methyl-2-butenyl 4-diphosphate + H2O + 2 Oxidized ferredoxin (R08689, EC 1.17.7.1). Catalysed by (E)-4-hydroxy-3-methylbut-2-enyl-diphosphate synthase: IJ22_29010. Alternatively: 1-Hydroxy-2-methyl-2-butenyl 4-diphosphate + H2O + Oxidized flavodoxin <=> 2-C-Methyl-D-erythritol 2,4-cyclodiphosphate + Reduced flavodoxin (R10859, EC 1.17.7.3). Catalysed by (E)-4-hydroxy-3-methylbut-2-enyl-diphosphate synthase: IJ22_29010.
Step 7: 1-Hydroxy-2-methyl-2-butenyl 4-diphosphate <=> Isopentenyl diphosphate. 1-Hydroxy-2-methyl-2-butenyl 4-diphosphate + 2 Reduced ferredoxin + 2 H+ <=> Isopentenyl diphosphate + 2 Oxidized ferredoxin + H2O (R05884, EC 1.17.7.4). Catalysed by 4-hydroxy-3-methylbut-2-en-1-yl diphosphate reductase: IJ22_03200.
Step 8: Isopentenyl diphosphate <=> Dimethylallyl diphosphate (R01123, EC 5.3.3.2). Catalysed by isopentenyl-diphosphate Delta-isomerase: IJ22_23290.

Heme biosynthesis, bacteria, glutamyl-tRNA => coproporphyrin III => heme (module M00926, complete in this genome):
Step 1: L-Glutamyl-tRNA(Glu) <=> (S)-4-Amino-5-oxopentanoate. Reaction R04109 (IJ22_28940), as in step 2 of module M00121.
Step 2: (S)-4-Amino-5-oxopentanoate <=> 5-Aminolevulinate. Reaction R02272 (IJ22_28850, IJ22_38660), as in step 3 of module M00121.
Step 3: 5-Aminolevulinate <=> Porphobilinogen. Reaction R00036 (IJ22_28890), as in step 4 of module M00121.
Step 4: Porphobilinogen <=> Hydroxymethylbilane. Reaction R00084 (IJ22_28910), as in step 5 of module M00121.
Step 5: Hydroxymethylbilane <=> Uroporphyrinogen III. Reaction R03165 (IJ22_31850, IJ22_28900), as in step 6 of module M00121.
Step 6: Uroporphyrinogen III <=> Coproporphyrinogen III. Reaction R03197 (IJ22_28880), as in step 7 of module M00121.
Step 7: Coproporphyrinogen III <=> Coproporphyrin III. Coproporphyrinogen III + 3 Oxygen <=> Coproporphyrin III + 3 Hydrogen peroxide (R04178, EC 1.3.3.15). Catalysed by protoporphyrinogen/coproporphyrinogen III oxidase: IJ22_28860.
Step 8: Coproporphyrin III <=> Fe-coproporphyrin III. Fe-coproporphyrin III + 2 H+ <=> Coproporphyrin III + Fe2+ (R11329, EC 4.99.1.9). Catalysed by protoporphyrin/coproporphyrin ferrochelatase: IJ22_24610, IJ22_28870.
Step 9: Fe-coproporphyrin III <=> Heme. Fe-coproporphyrin III + 2 Hydrogen peroxide <=> Heme + 2 CO2 + 4 H2O (R11522, EC 1.3.98.5). Catalysed by hydrogen peroxide-dependent heme synthase: IJ22_30930.

Methylcitrate cycle (module M00982, complete in this genome):
Step 1: Oxaloacetate + Propanoyl-CoA <=> 2-Methylcitrate. 2-Methylcitrate + CoA <=> Propanoyl-CoA + Oxaloacetate + H2O (R00931, EC 2.3.3.5). Catalysed by 2-methylcitrate synthase: IJ22_04800.
Step 2: 2-Methylcitrate <=> 2-Methyl-trans-aconitate. Reaction R11263. No gene is listed for this step.
Step 3: 2-Methyl-trans-aconitate <=> (Z)-But-2-ene-1,2,3-tricarboxylate (R11264, EC 5.3.3.-). Catalysed by 2-methylaconitate isomerase: IJ22_06850.
* Alternative to steps 2-3: 2-Methylcitrate <=> (Z)-But-2-ene-1,2,3-tricarboxylate. 2-Methylcitrate <=> (Z)-But-2-ene-1,2,3-tricarboxylate + H2O (R04424, EC 4.2.1.79). Catalysed by 2-methylcitrate dehydratase: IJ22_24810.
Step 4: (Z)-But-2-ene-1,2,3-tricarboxylate <=> (2S,3R)-3-Hydroxybutane-1,2,3-tricarboxylate. (2S,3R)-3-Hydroxybutane-1,2,3-tricarboxylate <=> (Z)-But-2-ene-1,2,3-tricarboxylate + H2O (R04425, EC 4.2.1.99). Catalysed by aconitate hydratase A / 2-methylisocitrate dehydratase: IJ22_39030.
Step 5: (2S,3R)-3-Hydroxybutane-1,2,3-tricarboxylate <=> Succinate. (2S,3R)-3-Hydroxybutane-1,2,3-tricarboxylate <=> Pyruvate + Succinate (R00409, EC 4.1.3.30). Catalysed by isocitrate/methylisocitrate lyase: IJ22_08280; methylisocitrate lyase: IJ22_24800.
Step 6: Succinate <=> Fumarate. Reaction R02164 (IJ22_30800, IJ22_30790, IJ22_30810), as in step 8 of module M00009.
Step 7: Fumarate <=> (S)-Malate. Reaction R01082 (IJ22_04870, IJ22_00490, IJ22_00500, IJ22_20050), as in step 9 of module M00009.
Step 8: (S)-Malate <=> Oxaloacetate. Reaction R00342 (IJ22_04820), as in step 10 of module M00009. Alternatively: Reaction R00361 (IJ22_46840), as in step 10 of module M00009.

Deoxyribonucleotide biosynthesis, ADP/GDP/CDP/UDP => dATP/dGTP/dCTP/dUTP (module M00053, complete in this genome):
Step 1: ADP <=> dADP. dADP + Thioredoxin disulfide + H2O <=> Thioredoxin + ADP (R02017, EC 1.17.4.1). Catalysed by ribonucleoside-diphosphate reductase alpha chain: IJ22_07130, IJ22_17360, IJ22_31700; ribonucleoside-diphosphate reductase beta chain: IJ22_17350, IJ22_31710, IJ22_36450.
Step 2: dADP <=> dATP. ATP + dADP <=> ADP + dATP (R01137, EC 2.7.4.6). Catalysed by nucleoside-diphosphate kinase: IJ22_25410.
Step 3: New starting compound: GDP <=> dGDP. dGDP + Thioredoxin disulfide + H2O <=> GDP + Thioredoxin (R02019, EC 1.17.4.1). Catalysed by ribonucleoside-diphosphate reductase alpha chain: IJ22_07130, IJ22_17360, IJ22_31700; ribonucleoside-diphosphate reductase beta chain: IJ22_17350, IJ22_31710, IJ22_36450.
Step 4: dGDP <=> dGTP. ATP + dGDP <=> ADP + dGTP (R01857, EC 2.7.4.6). Catalysed by nucleoside-diphosphate kinase: IJ22_25410.
Step 5: New starting compound: CDP <=> dCDP. dCDP + Thioredoxin disulfide + H2O <=> Thioredoxin + CDP (R02024, EC 1.17.4.1). Catalysed by ribonucleoside-diphosphate reductase alpha chain: IJ22_07130, IJ22_17360, IJ22_31700; ribonucleoside-diphosphate reductase beta chain: IJ22_17350, IJ22_31710, IJ22_36450.
Step 6: dCDP <=> dCTP. ATP + dCDP <=> ADP + dCTP (R02326, EC 2.7.4.6). Catalysed by nucleoside-diphosphate kinase: IJ22_25410.
Step 7: New starting compound: UDP <=> dUDP. dUDP + Thioredoxin disulfide + H2O <=> Thioredoxin + UDP (R02018, EC 1.17.4.1). Catalysed by ribonucleoside-diphosphate reductase alpha chain: IJ22_07130, IJ22_17360, IJ22_31700; ribonucleoside-diphosphate reductase beta chain: IJ22_17350, IJ22_31710, IJ22_36450.
Step 8: dUDP <=> dUTP. ATP + dUDP <=> ADP + dUTP (R02331, EC 2.7.4.6). Catalysed by nucleoside-diphosphate kinase: IJ22_25410.

PreQ1 biosynthesis, GTP => 7-Aminomethyl-7-deazaguanine (module M00988, complete in this genome):
Step 1: GTP <=> Formamidopyrimidine nucleoside triphosphate. GTP + H2O <=> Formamidopyrimidine nucleoside triphosphate (R00428, EC 3.5.4.16). Catalysed by GTP cyclohydrolase IA: IJ22_39070.
Step 2: Formamidopyrimidine nucleoside triphosphate <=> 2,5-Diaminopyrimidine nucleoside triphosphate. Formamidopyrimidine nucleoside triphosphate + H2O <=> 2,5-Diaminopyrimidine nucleoside triphosphate + Formate (R05046, EC 3.5.4.16). Catalysed by GTP cyclohydrolase IA: IJ22_39070.
Step 3: 2,5-Diaminopyrimidine nucleoside triphosphate <=> 2,5-Diamino-6-(5'-triphosphoryl-3',4'-trihydroxy-2'-oxopentyl)-amino-4-oxopyrimidine (R05048, EC 3.5.4.16). Catalysed by GTP cyclohydrolase IA: IJ22_39070.
Step 4: 2,5-Diamino-6-(5'-triphosphoryl-3',4'-trihydroxy-2'-oxopentyl)-amino-4-oxopyrimidine <=> 7,8-Dihydroneopterin 3'-triphosphate. 7,8-Dihydroneopterin 3'-triphosphate + H2O <=> 2,5-Diamino-6-(5'-triphosphoryl-3',4'-trihydroxy-2'-oxopentyl)-amino-4-oxopyrimidine (R04639, EC 3.5.4.16). Catalysed by GTP cyclohydrolase IA: IJ22_39070.
Step 5: 7,8-Dihydroneopterin 3'-triphosphate <=> 6-Carboxy-5,6,7,8-tetrahydropterin. 7,8-Dihydroneopterin 3'-triphosphate + H2O <=> 6-Carboxy-5,6,7,8-tetrahydropterin + Acetaldehyde + Triphosphate (R09959, EC 4.1.2.50). Catalysed by 6-pyruvoyltetrahydropterin/6-carboxytetrahydropterin synthase: IJ22_06590.
Step 6: 6-Carboxy-5,6,7,8-tetrahydropterin <=> 7-Carboxy-7-carbaguanine. 6-Carboxy-5,6,7,8-tetrahydropterin <=> 7-Carboxy-7-carbaguanine + Ammonia (R10002, EC 4.3.99.3). Catalysed by 7-carboxy-7-deazaguanine synthase: IJ22_06600.
Step 7: 7-Carboxy-7-carbaguanine <=> 7-Cyano-7-carbaguanine. 2 ATP + Ammonia + 7-Carboxy-7-carbaguanine <=> 2 AMP + 2 Diphosphate + 7-Cyano-7-carbaguanine (R09978, EC 6.3.4.20). Catalysed by 7-cyano-7-deazaguanine synthase: IJ22_06610.
Step 8: 7-Cyano-7-carbaguanine <=> 7-Aminomethyl-7-carbaguanine. 7-Aminomethyl-7-carbaguanine + 2 NADP+ <=> 7-Cyano-7-carbaguanine + 2 NADPH + 2 H+ (R07605, EC 1.7.1.13). Catalysed by 7-cyano-7-deazaguanine reductase: IJ22_32540.

Shikimate pathway, phosphoenolpyruvate + erythrose-4P => chorismate (module M00022, complete in this genome):
Step 1: Phosphoenolpyruvate + D-Erythrose 4-phosphate <=> 2-Dehydro-3-deoxy-D-arabino-heptonate 7-phosphate. Phosphoenolpyruvate + D-Erythrose 4-phosphate + H2O <=> 2-Dehydro-3-deoxy-D-arabino-heptonate 7-phosphate + Orthophosphate (R01826, EC 2.5.1.54). Catalysed by 3-deoxy-7-phosphoheptulonate synthase: IJ22_03220; 3-deoxy-7-phosphoheptulonate synthase / chorismate mutase: IJ22_26960.
Step 2: 2-Dehydro-3-deoxy-D-arabino-heptonate 7-phosphate <=> 3-Dehydroquinate. 2-Dehydro-3-deoxy-D-arabino-heptonate 7-phosphate <=> 3-Dehydroquinate + Orthophosphate (R03083, EC 4.2.3.4). Catalysed by 3-dehydroquinate synthase: IJ22_22950.
Step 3: 3-Dehydroquinate <=> 3-Dehydroshikimate. 3-Dehydroquinate <=> 3-Dehydroshikimate + H2O (R03084, EC 4.2.1.10). Catalysed by 3-dehydroquinate dehydratase II: IJ22_25090.
Step 4: 3-Dehydroshikimate <=> Shikimate. Shikimate + NADP+ <=> 3-Dehydroshikimate + NADPH + H+ (R02413, EC 1.1.1.25). Catalysed by shikimate dehydrogenase: IJ22_08680.
Step 5: Shikimate <=> Shikimate 3-phosphate. ATP + Shikimate <=> ADP + Shikimate 3-phosphate (R02412, EC 2.7.1.71). Catalysed by shikimate kinase: IJ22_11280.
Step 6: Shikimate 3-phosphate <=> 5-O-(1-Carboxyvinyl)-3-phosphoshikimate. Phosphoenolpyruvate + Shikimate 3-phosphate <=> Orthophosphate + 5-O-(1-Carboxyvinyl)-3-phosphoshikimate (R03460, EC 2.5.1.19). Catalysed by 3-phosphoshikimate 1-carboxyvinyltransferase: IJ22_11320.
Step 7: 5-O-(1-Carboxyvinyl)-3-phosphoshikimate <=> Chorismate. 5-O-(1-Carboxyvinyl)-3-phosphoshikimate <=> Chorismate + Orthophosphate (R01714, EC 4.2.3.5). Catalysed by chorismate synthase: IJ22_22960, IJ22_25870.

UDP-MurNAc biosynthesis, Fru-6P => UDP-MurNAc (module M00995, complete in this genome):
Step 1: D-Fructose 6-phosphate <=> D-Glucosamine 6-phosphate. L-Glutamine + D-Fructose 6-phosphate <=> L-Glutamate + D-Glucosamine 6-phosphate (R00768, EC 2.6.1.16). Catalysed by glutamine---fructose-6-phosphate transaminase (isomerizing): IJ22_46740.
Step 2: D-Glucosamine 6-phosphate <=> alpha-D-Glucosamine 1-phosphate. alpha-D-Glucosamine 1-phosphate <=> D-Glucosamine 6-phosphate (R02060, EC 5.4.2.10). Catalysed by phosphoglucosamine mutase: IJ22_46730.
Step 3: alpha-D-Glucosamine 1-phosphate <=> N-Acetyl-alpha-D-glucosamine 1-phosphate. Acetyl-CoA + alpha-D-Glucosamine 1-phosphate <=> CoA + N-Acetyl-alpha-D-glucosamine 1-phosphate (R05332, EC 2.3.1.157). Catalysed by bifunctional UDP-N-acetylglucosamine pyrophosphorylase / glucosamine-1-phosphate N-acetyltransferase: IJ22_45100.
